AGORA2 Pseudomonas aeruginosa PABL056: Citric acid cycle
Organism: Pseudomonas aeruginosa PABL056
26 reactions and 33 genes.
Reactions are grouped by the subsystem they have in other AGORA2 strains.

1. succinate dehyrdogenase, EC 1.3.99.1
   Flavin adenine dinucleotide reduced + Ubiquinone-8 <-> Flavin adenine dinucleotide oxidized + Ubiquinol-8  (cytoplasm)
   Genes: ((B476_RS0111025 or WP_003087407.1) and B476_RS0111030) or B476_RS0111015 or B476_RS0111020
   MetaNetX MNXR84240

2. 3-Carboxy-1-hydroxypropyl-ThPP:lipoamide, EC 1.2.4.2
   3-Carboxy-1-hydroxypropyl-ThPP + lipoamide <-> S-Succinyldihydrolipoamide + Thiamine diphosphate  (cytoplasm)
   Genes: 1214916.3.2111_11.peg or 1214916.3.5095_13.peg or 1214916.3.5096_12.peg
   MetaNetX MNXR79613

3. 2-oxoglutarate dehydrogenase, EC 1.2.4.2
   2-Oxoglutarate + proton + Thiamine diphosphate -> 3-Carboxy-1-hydroxypropyl-ThPP + Carbon dioxide  (cytoplasm)
   Genes: 1214916.3.2111_11.peg or 1214916.3.5095_13.peg or 1214916.3.5096_12.peg
   MetaNetX MNXR70375

4. aconitase (half-reaction A, Citrate hydro-lyase), EC 4.2.1.3
   Citrate <-> cis-Aconitate + Water  (cytoplasm)
   Genes: B476_RS0105290 or ((WP_003087332.1 or B476_RS0110905) and (B476_RS0105290 or B476_RS0110905))
   MetaNetX MNXR443

5. aconitase (half-reaction B, Isocitrate hydro-lyase), EC 4.2.1.3
   cis-Aconitate + Water <-> Isocitrate  (cytoplasm)
   Genes: B476_RS0105290 or ((B476_RS0105290 or B476_RS0110905) and (WP_003087332.1 or B476_RS0110905))
   MetaNetX MNXR30609

6. Isocitrate Dehydrogenase (NADP), EC 1.1.1.42
   Isocitrate + Nicotinamide adenine dinucleotide phosphate -> 2-Oxoglutarate + Carbon dioxide + Nicotinamide adenine dinucleotide phosphate - reduced  (cytoplasm)
   Genes: 1214916.3.3718_10.peg or 1214916.3.3718_10.peg or 1214916.3.3719_7.peg

7. Isocitrate lyase, EC 4.1.3.1
   Isocitrate -> glyoxylate + Succinate  (cytoplasm)
   Genes: 1214916.3.3708_41.peg
   MetaNetX MNXR31733

8. succinate dehydrogenase
   Flavin adenine dinucleotide oxidized + Succinate -> Flavin adenine dinucleotide reduced + Fumarate  (cytoplasm)

9. fumarate reductase, EC 1.3.99.1
   Fumarate + Menaquinol 8 -> Menaquinone 8 + Succinate  (cytoplasm)
   Genes: 1214916.3.2110_23.peg
   MetaNetX MNXR26704

10. Malate dehydrogenase (menaquinone 8 as acceptor), EC 1.1.5.4
   L-malate + Menaquinone 8 -> Menaquinol 8 + Oxaloacetate  (cytoplasm)
   Genes: 1214916.3.2973_40.peg or 1214916.3.609_40.peg
   MetaNetX MNXR26688

11. citrate synthase, EC 2.3.3.1, 2.3.3.16, 2.3.3.3
   Acetyl-CoA + Water + Oxaloacetate -> Citrate + Coenzyme A + proton  (cytoplasm)

12. Citrate Lyase, EC 4.1.3.6
   Citrate -> Acetate + Oxaloacetate  (cytoplasm)
   Rhea 10763; KEGG R00362; MetaNetX MNXR96731

13. Malate Dehydrogenase, EC 1.1.1.299, 1.1.1.37
   L-malate + Nicotinamide adenine dinucleotide <-> proton + Nicotinamide adenine dinucleotide - reduced + Oxaloacetate  (cytoplasm)
   Rhea 21435; KEGG R00342; MetaNetX MNXR101439

14. ITP oxaloacetate carboxy lyase adding ITP phosphoenolpyruvate forming, irreversible
   ITP(3-) + Oxaloacetate -> Carbon dioxide + IDP(3-) + Phosphoenolpyruvate  (cytoplasm)
   Genes: B476_RS0125235 or WP_003098292.1

15. phosphoenolpyruvate carboxykinase, EC 4.1.1.49
   ATP + Oxaloacetate <-> ADP + Carbon dioxide + Phosphoenolpyruvate  (cytoplasm)
   MetaNetX MNXR4383

16. Oxaloacetate synthase, reversible, EC 2.3.3.1, 2.3.3.3, 4.1.3.7
   Citrate + Coenzyme A + proton <-> Acetyl-CoA + Water + Oxaloacetate  (cytoplasm)
   Genes: 1214916.3.2106.peg
   MetaNetX MNXR1298

17. succinate dehydrogenase (irreversible) (menaquinone8)
   Menaquinone 8 + Succinate -> Fumarate + Menaquinol 8  (cytoplasm)
   Genes: 1214916.3.2107_29.peg or 1214916.3.2108_33.peg

18. fumarate reductase, EC 1.3.99.1
   2-Demethylmenaquinol 8 + Fumarate -> 2-Demethylmenaquinone 8 + Succinate  (cytoplasm)
   Genes: 1214916.3.2110_23.peg
   MetaNetX MNXR69006

19. succinate dehydrogenase (irreversible), EC 1.3.5.2
   Ubiquinone-8 + Succinate -> Fumarate + Ubiquinol-8  (cytoplasm)
   Genes: 1214916.3.2107_29.peg or 1214916.3.2108_33.peg
   MetaNetX MNXR69008

20. fumarate reductase, EC 1.3.99.1
   Fumarate + Ubiquinol-8 -> Ubiquinone-8 + Succinate  (cytoplasm)

21. succinyl-CoA synthetase (ADP-forming), EC 6.2.1.5
   ATP + Coenzyme A + Succinate <-> ADP + hydrogenphosphate + Succinyl-CoA  (cytoplasm)
   Genes: 1214916.3.5093_20.peg or 1214916.3.5094_21.peg
   MetaNetX MNXR4958

22. succinyl-CoA:enzyme N6-(dihydrolipoyl)lysine S-succinyltransferase, irreversible
   dihydrolipoamide + Succinyl-CoA -> S-Succinyldihydrolipoamide + Coenzyme A  (cytoplasm)
   Genes: 1214916.3.2111_11.peg or 1214916.3.5095_13.peg or 1214916.3.5096_12.peg

23. Fumarase, EC 4.2.1.2
   Fumarate + Water <-> L-malate  (cytoplasm)
   Genes: 1214916.3.4244_34.peg or 1214916.3.4385_36.peg or 1214916.3.5679_36.peg
   Rhea 12463; KEGG R01082; MetaNetX MNXR99705

24. (S)-Malate:FAD oxidoreductase, irreversible
   Flavin adenine dinucleotide oxidized + L-malate -> Flavin adenine dinucleotide reduced + Oxaloacetate  (cytoplasm)
   Genes: WP_003091930.1 or B476_RS0103125 or WP_003099345.1 or B476_RS0115540

25. Malate dehydrogenase (ubiquinone 8 as acceptor), EC 1.1.5.4
   L-malate + Ubiquinone-8 -> Oxaloacetate + Ubiquinol-8  (cytoplasm)
   Genes: 1214916.3.2973_40.peg or 1214916.3.609_40.peg
   MetaNetX MNXR69427

26. malic enzyme (NAD), EC 1.1.1.38
   L-malate + Nicotinamide adenine dinucleotide -> Carbon dioxide + Nicotinamide adenine dinucleotide - reduced + Pyruvate  (cytoplasm)
   Genes: WP_003103761.1 or B476_RS0120750
   MetaNetX MNXR3470